# Phosphotransferase system (PTS) - Cutibacterium acnes TypeIA2 P.acn33
KEGG pathway paz02060
Organism: Cutibacterium acnes TypeIA2 P.acn33 (Prokaryotes > Bacteria > Actinomycetota > Cutibacterium)
Genes are placed on KEGG's reference pathway by orthology. The organism may not use every step.
Class: Environmental Information Processing > Membrane transport

## Interactions and regulation (reference wiring, genes placed by orthology)
* Key: -> activation, -| inhibition, => induced expression, =| repressed expression, --- binding, -+- dissociation, ..> indirect effect, -/- lost interaction, ... state change.
* TIA2EST2_01685 [ptsI] -> TIA2EST2_07365 [ptsH]/TIA2EST2_00710 [ptsH]/TIA2EST2_01690 [ptsH] (phosphorylation)
* TIA2EST2_07365 [ptsH]/TIA2EST2_00710 [ptsH]/TIA2EST2_01690 [ptsH] -> the complex of TIA2EST2_01415 [crr]/TIA2EST2_03350 [crr] + TIA2EST2_01420 [ptsG]; TIA2EST2_03330 [nagE]; TIA2EST2_01415 [crr]/TIA2EST2_03350 [crr]; TIA2EST2_05580 [scrA]; TIA2EST2_05420 [bglF]; the complex of TIA2EST2_05610 [celB] + TIA2EST2_05605 [celA] + TIA2EST2_05615 [celC]; TIA2EST2_04495 [mtlA]; the complex of TIA2EST2_07355 [srlE] + TIA2EST2_01705 [srlB]/TIA2EST2_07360 [srlB] + TIA2EST2_07350 [srlA]; the complex of TIA2EST2_01760 [gatB]/TIA2EST2_01710 [gatB]/TIA2EST2_00115 [gatB] + TIA2EST2_00110 [gatC] + TIA2EST2_01755 [gatA]/TIA2EST2_00105 [gatA]; the complex of ulaA + TIA2EST2_02125 [ulaC] (phosphorylation)
* The complex of TIA2EST2_01415 [crr]/TIA2EST2_03350 [crr] + TIA2EST2_01420 [ptsG] is linked to D-Glucose 6-phosphate (relation type not given)
* TIA2EST2_03330 [nagE] is linked to N-Acetyl-D-glucosamine 6-phosphate (relation type not given)
* TIA2EST2_01415 [crr]/TIA2EST2_03350 [crr] is linked to Maltose 6'-phosphate/D-Glucose 6-phosphate (relation type not given)
* TIA2EST2_05420 [bglF] is linked to Arbutin 6-phosphate/Salicin 6-phosphate (relation type not given)
* TIA2EST2_05580 [scrA] is linked to Sucrose 6-phosphate (relation type not given)
* TIA2EST2_01415 [crr]/TIA2EST2_03350 [crr] is linked to Arbutin 6-phosphate/Salicin 6-phosphate/6-Phospho-beta-D-glucosyl-(1,4)-D-glucose (relation type not given)
* TIA2EST2_01415 [crr]/TIA2EST2_03350 [crr] is linked to N-Acetylmuramic acid 6-phosphate (relation type not given)
* TIA2EST2_01415 [crr]/TIA2EST2_03350 [crr] is linked to alpha,alpha'-Trehalose 6-phosphate (relation type not given)
* The complex of TIA2EST2_01760 [gatB]/TIA2EST2_01710 [gatB]/TIA2EST2_00115 [gatB] + TIA2EST2_00110 [gatC] + TIA2EST2_01755 [gatA]/TIA2EST2_00105 [gatA] is linked to Galactitol 1-phosphate (relation type not given)
* The complex of TIA2EST2_07355 [srlE] + TIA2EST2_01705 [srlB]/TIA2EST2_07360 [srlB] + TIA2EST2_07350 [srlA] is linked to Sorbitol 6-phosphate (relation type not given)
* TIA2EST2_04495 [mtlA] is linked to D-Mannitol 1-phosphate (relation type not given)
* The complex of ulaA + TIA2EST2_02125 [ulaC] is linked to L-Ascorbate 6-phosphate (relation type not given)
* The complex of TIA2EST2_05610 [celB] + TIA2EST2_05605 [celA] + TIA2EST2_05615 [celC] is linked to N,N'-Diacetylchitobiose 6'-phosphate/6-Phospho-beta-D-glucosyl-(1,4)-D-glucose (relation type not given)
* TIA2EST2_07365 [ptsH]/TIA2EST2_00710 [ptsH]/TIA2EST2_01690 [ptsH] -> TIA2EST2_00715 [fruA]/TIA2EST2_10855 [fruB] (phosphorylation)
* D-Glucose is linked to the complex of TIA2EST2_01415 [crr]/TIA2EST2_03350 [crr] + TIA2EST2_01420 [ptsG] (relation type not given)
* N-Acetyl-D-glucosamine is linked to TIA2EST2_03330 [nagE] (relation type not given)
* Maltose/D-Glucose is linked to TIA2EST2_01415 [crr]/TIA2EST2_03350 [crr] (relation type not given)
* Sucrose is linked to TIA2EST2_05580 [scrA] (relation type not given)
* Arbutin/Salicin is linked to TIA2EST2_05420 [bglF] (relation type not given)
* Arbutin/Salicin/Cellobiose is linked to TIA2EST2_01415 [crr]/TIA2EST2_03350 [crr] (relation type not given)
* alpha,alpha-Trehalose is linked to TIA2EST2_01415 [crr]/TIA2EST2_03350 [crr] (relation type not given)
* N-Acetylmuramate is linked to TIA2EST2_01415 [crr]/TIA2EST2_03350 [crr] (relation type not given)
* D-Sorbitol is linked to the complex of TIA2EST2_07355 [srlE] + TIA2EST2_01705 [srlB]/TIA2EST2_07360 [srlB] + TIA2EST2_07350 [srlA] (relation type not given)
* Galactitol is linked to the complex of TIA2EST2_01760 [gatB]/TIA2EST2_01710 [gatB]/TIA2EST2_00115 [gatB] + TIA2EST2_00110 [gatC] + TIA2EST2_01755 [gatA]/TIA2EST2_00105 [gatA] (relation type not given)
* Mannitol is linked to TIA2EST2_04495 [mtlA] (relation type not given)
* Ascorbate is linked to the complex of ulaA + TIA2EST2_02125 [ulaC] (relation type not given)
* Cellobiose/Chitobiose is linked to the complex of TIA2EST2_05610 [celB] + TIA2EST2_05605 [celA] + TIA2EST2_05615 [celC] (relation type not given)

## Genes
* TIA2EST2_01685: phosphoenolpyruvate-protein phosphotransferase [K08483; EC 2.7.3.9]
* TIA2EST2_07365: phosphocarrier, HPr family protein [K02784]
* TIA2EST2_00710: phosphocarrier, HPr family protein [K02784]
* TIA2EST2_01690: phosphocarrier, HPr family protein [K02784]
* TIA2EST2_01415: putative PTS system, glucose-specific IIA component [K02777; EC 2.7.1.-]
* TIA2EST2_03350: putative PTS system, N-acetylglucosamine-specific IIA component [K02777; EC 2.7.1.-]
* TIA2EST2_01420: PTS system, glucose-like IIB component [K02779; EC 2.7.1.199]
* TIA2EST2_03330: phosphotransferase system, EIIC [K02804; EC 2.7.1.193]
* TIA2EST2_05580: phosphotransferase system, EIIC [K02810; EC 2.7.1.211]
* TIA2EST2_05420: phosphotransferase system, EIIB [K02757; EC 2.7.1.-]
* TIA2EST2_04495: PTS system, mannitol-specific IIABC component [K02800; EC 2.7.1.197]
* TIA2EST2_05615: PTS system, Lactose/Cellobiose specific IIA subunit [K02759; EC 2.7.1.196, 2.7.1.205]
* TIA2EST2_05605: PTS system, Lactose/Cellobiose specific IIB subunit [K02760; EC 2.7.1.196, 2.7.1.205]
* TIA2EST2_05610: putative PTS system, cellobiose-specific IIC component [K02761]
* TIA2EST2_01705: PTS system glucitol/sorbitol-specific IIA component [K02781; EC 2.7.1.198]
* TIA2EST2_07360: PTS system, glucitol/sorbitol-specific, IIA component [K02781; EC 2.7.1.198]
* TIA2EST2_07355: PTS system, glucitol/sorbitol-specific IIB component and second of two IIC component [K02782; EC 2.7.1.198]
* TIA2EST2_07350: PTS system, glucitol/sorbitol-specific, IIC component [K02783]
* TIA2EST2_01755: phosphoenolpyruvate-dependent sugar phosphotransferase system, EIIA 2 [K02773; EC 2.7.1.200]
* TIA2EST2_00105: PTS system, galactitol-specific IIA component [K02773; EC 2.7.1.200]
* TIA2EST2_01760: PTS system, Lactose/Cellobiose specific IIB subunit [K02774; EC 2.7.1.200]
* TIA2EST2_01710: PTS system, Lactose/Cellobiose specific IIB subunit [K02774; EC 2.7.1.200]
* TIA2EST2_00115: PTS system, galactitol-specific IIB component [K02774; EC 2.7.1.200]
* TIA2EST2_00110: PTS system, galactitol-specific IIC component [K02775]
* TIA2EST2_02125: phosphoenolpyruvate-dependent sugar phosphotransferase system, EIIA 2 [K02821; EC 2.7.1.194]
* ulaA (TIA2EST2_02120): PTS system ascorbate-specific transporter subunit IIC [K03475]
* TIA2EST2_00715: putative ATP synthase F0, A subunit [K02770; EC 2.7.1.202]
* TIA2EST2_10855: phosphoenolpyruvate-dependent sugar phosphotransferase system, EIIA 2 [K02768; EC 2.7.1.202]
